Gut microbiome atlas model msp_0955: Tryptophan metabolism
Organism: [Firmicutes] bacterium CAG:345 (metagenomic species pangenome msp_0955)
4 reactions.
The model file names no subsystems; reactions are grouped by the subsystem or pathway that their identifiers have in BiGG, VMH, KEGG or MetaCyc, so a group may be only a fragment of its pathway.

1. L-Tryotophan indole-lyase (deaminating), EC 4.1.99.1
   H2O + L-Tryptophan -> NH3 + Pyruvate + indol  (cytosol)

2. N-Formylanthranilate amidohydrolase, EC 3.5.1.9
   H2O + Formylanthranilate <-> Formate + H+ + Anthranilate  (cytosol)

3. N-Formyl-L-kynurenine amidohydrolase, EC 3.5.1.9
   H2O + N-Formylkynurenine <-> Formate + H+ + L-Kynurenine  (cytosol)

4. Aryl-formylamine amidohydrolase, EC 3.5.1.9
   H2O + 5-Hydroxy-N-formylkynurenine <-> Formate + H+ + 5-Hydroxykynurenine  (cytosol)